One subsystem of Gut microbiome atlas model msp_1789, a genome-scale metabolic model of Alloprevotella tannerae (metagenomic species pangenome msp_1789): 7 reactions.
The model file names no subsystems; reactions are grouped by the subsystem or pathway that their identifiers have in BiGG, VMH, KEGG or MetaCyc, so a group may be only a fragment of its pathway.

1. Dextrin 6-alpha-D-glucanohydrolase, EC 3.2.1.33
   H2O + Starch -> D-Glucose + Amylose  (cytosol)

2. Amylomaltase (maltotriose), EC 2.4.1.25
   Maltose + Amylotriose <-> D-Glucose + Maltotetraose  (cytosol)

3. Amylomaltase (maltotetraose), EC 2.4.1.25
   Maltose + Maltotetraose <-> D-Glucose + Maltopentaose  (cytosol)

4. Amylomaltase (maltopentaose), EC 2.4.1.25
   Maltose + Maltopentaose <-> D-Glucose + Maltohexaose  (cytosol)

5. 1,4-alpha-D-Glucan:orthophosphate alpha-D-glucosyltransferase, EC 2.4.1.1
   Phosphate + H+ + Starch <-> Glucose-1-phosphate + Amylose  (cytosol)

6. 1,4-alpha-D-Glucan maltohydrolase, EC 3.2.1.2
   Starch -> 4 D-Glucose + Maltose  (cytosol)

7. Maltose alpha-D-glucosylmutase, EC 5.4.99.16
   Maltose <-> TRHL  (cytosol)

Subsystem: Starch and sucrose metabolism